Organism: Saccharomyces cerevisiae S288C
Source: YMDB

## Reactions of these enzymes among the pathway's metabolites
1. PA(14:1(11Z)/16:1(11Z)) + Hydrogen Ion + Cytidine triphosphate => Pyrophosphate + CDP-DG(14:1(11Z)/16:1(11Z)); enzyme: Phosphatidate cytidylyltransferase (CDS1), Phosphatidate cytidylyltransferase, mitochondrial (TAM41)
2. CDP-DG(14:1(11Z)/16:1(11Z)) + Glycerol 3-phosphate => PGP(14:1(11Z)/16:1(11Z)) + Hydrogen Ion + Cytidine monophosphate; enzyme: CDP-diacylglycerol--glycerol-3-phosphate 3-phosphatidyltransferase (PGS1)
3. PGP(14:1(11Z)/16:1(11Z)) + Water => Phosphate + PG(14:1(11Z)/16:1(11Z)); enzyme: Phosphatidylglycerophosphatase GEP4, mitochondrial (GEP4)
4. PG(14:1(11Z)/16:1(11Z)) + CDP-DG(16:0/16:0) => Cytidine monophosphate + Hydrogen Ion + CL(14:1(11Z)/16:1(11Z)/18:1(9Z)/22:1(11Z)); enzyme: Cardiolipin synthase (CRD1)
5. CL(14:1(11Z)/16:1(11Z)/18:1(9Z)/22:1(11Z)) => 1-MLCL(0:0/16:0/16:0/16:0); enzyme: Cld1p (N1P9W4)
6. 2-MLCL(16:0/16:0/16:0/0:0) => CL(14:1(11Z)/16:1(11Z)/18:1(9Z)/22:1(11Z)); enzyme: Taz1p (N1NWI7)

## Proteins
Probable 1-acyl-sn-glycerol-3-phosphate acyltransferase (SLC1, YDL052C, P33333); Glycerol-3-phosphate O-acyltransferase 1 (GPT1, YBL011W, P32784); Glycerol-3-phosphate O-acyltransferase 2 (GPT2, YKR067W, P36148); Lysophospholipid acyltransferase (ALE1, YOR175C, Q08548); CDP-diacylglycerol--glycerol-3-phosphate 3-phosphatidyltransferase (PGS1, YCL004W, P25578); Phosphatidate cytidylyltransferase (CDS1, YBR029C, P38221); Cardiolipin synthase (CRD1, YDL142C, Q07560); Lipase 5 (TGL5, YOR081C, Q12043); Lipase 4 (TGL4, YKR089C, P36165); Phosphatidylglycerophosphatase GEP4, mitochondrial (GEP4, YHR100C, P38812); Taz1p (N1NWI7); Cld1p (N1P9W4); Mitochondrial distribution and morphology protein 35 (MDM35, YKL053C-A, O60200); Mitochondrial distribution and morphology protein 10 (MDM10, YAL010C, P18409); Maintenance of mitochondrial morphology protein 1 (MMM1, YLL006W, P41800); Mitochondrial distribution and morphology protein 34 (MDM34, YGL219C, P53083); Phosphatidate cytidylyltransferase, mitochondrial (TAM41, YGR046W, P53230); Protein UPS1, mitochondrial (UPS1, YLR193C, Q05776); Lysophosphatidic acid:oleoyl-CoA acyltransferase 1 (LOA1, YPR139C, Q06508); Mitochondrial distribution and morphology protein 12 (MDM12, YOL009C, Q92328)

## Metabolites
Coenzyme A; Glycerol 3-phosphate; Pyrophosphate; LPA(16:0/0:0); Cytidine triphosphate; Palmityl-CoA; Dihydroxyacetone phosphate; Cytidine monophosphate; NADPH; NADP; hexadec-2-enoyl-CoA; palmitoyl-CoA; hydron; water; phosphate; PA(16:0/16:1(9Z)); CL(14:1(11Z)/16:1(11Z)/18:1(9Z)/22:1(11Z)); 1-MLCL(0:0/16:0/16:0/16:0); 2-MLCL(16:0/16:0/16:0/0:0); CDP-DG(14:1(11Z)/16:1(11Z)); CDP-DG(16:0/16:0); PA(14:1(11Z)/16:1(11Z)); PGP(14:1(11Z)/16:1(11Z)); PG(14:1(11Z)/16:1(11Z)); Glycerone phosphate

Pathway: Cardiolipin Biosynthesis CL(14:1(11Z)/16:1(11Z)/18:1(9Z)/22:1(11Z)) (PW010126)